AGORA2 Escherichia coli KTE108: Thiamine metabolism
Organism: Escherichia coli KTE108
15 reactions and 22 genes.

1. 4-amino-5-hydroxymethyl-2-methylpyrimidine synthetase
   5-amino-1-(5-phospho-D-ribosyl)imidazole + H2O → 4-Amino-5-hydroxymethyl-2-methylpyrimidine + glycolaldehyde + 0.5 O2 + phosphate  (cytosol)
   Genes: A1WU_RS17770

2. hydroxymethylpyrimidine kinase (ATP), EC 2.7.1.49
   4-Amino-5-hydroxymethyl-2-methylpyrimidine + ATP → 4-Amino-2-methyl-5-phosphomethylpyrimidine + ADP + H+  (cytosol)
   Genes: A1WU_RS05150

3. phosphomethylpyrimidine kinase, EC 2.7.4.7
   4-Amino-2-methyl-5-phosphomethylpyrimidine + ATP → 2-Methyl-4-amino-5-hydroxymethylpyrimidine diphosphate + ADP  (cytosol)
   Genes: 1182704.3.4014_18.peg

4. thiamine-phosphate diphosphorylase, EC 2.5.1.3
   2-Methyl-4-amino-5-hydroxymethylpyrimidine diphosphate + 4-Methyl-5-(2-phosphoethyl)-thiazole + H+ → Diphosphate + Thiamin monophosphate  (cytosol)
   Genes: A1WU_RS17775

5. Thiamin Phosphatase, EC 3.1.3.1, 3.1.3.100, 3.1.3.2
   H2O + Thiamin monophosphate → phosphate + Thiamin  (cytosol)
   Genes: WP_001307855.1

6. thiamine kinase, EC 2.7.1.89
   ATP + Thiamin → ADP + H+ + Thiamin monophosphate  (cytosol)
   Genes: A1WU_RS10360 or WP_016247036.1

7. thiamine-phosphate kinase, EC 2.7.4.16
   ATP + Thiamin monophosphate → ADP + Thiamine diphosphate  (cytosol)
   Genes: A1WU_RS13645 or WP_000742107.1

8. Thiamine-phosphate diphosphorylase
   2-Methyl-4-amino-5-hydroxymethylpyrimidine diphosphate + 4-Methyl-5-[2-(phosphonooxy)ethyl]-1,3-thiazole-2-carboxylate + 2 H+ ⇌ CO2 + Diphosphate + Thiamin monophosphate  (cytosol)
   Genes: 1182704.3.1301_5.peg

9. thiaminase, EC 3.5.99.2
   H2O + Thiamin → 4-Amino-5-hydroxymethyl-2-methylpyrimidine + 4-Methyl-5-(2-hydroxyethyl)-thiazole + H+  (cytosol)
   Genes: A1WU_RS12585 or WP_016246950.1 or WP_000766902.1

10. hydroxyethylthiazole kinase, EC 2.7.1.50
   4-Methyl-5-(2-hydroxyethyl)-thiazole + ATP → 4-Methyl-5-(2-phosphoethyl)-thiazole + ADP + H+  (cytosol)
   Genes: A1WU_RS05145 or WP_001547496.1

11. 4-amino-2-methyl-5-phosphomethylpyrimidine synthetase
   5-amino-1-(5-phospho-D-ribosyl)imidazole + H2O + NAD+ → 4-Amino-2-methyl-5-phosphomethylpyrimidine + 2 Formate + 3 H+ + NADH  (cytosol)

12. 4-amino-2-methyl-5-phosphomethylpyrimidine synthetase
   5-amino-1-(5-phospho-D-ribosyl)imidazole + S-Adenosyl-L-methionine → 4-Amino-2-methyl-5-phosphomethylpyrimidine + carbon monoxide + 5-Deoxyadenosine + Formate + 2 H+ + L-methionine  (cytosol)
   Genes: 1182704.3.1302_16.peg

13. tRNA uracil 4-sulfurtransferase
   Adenylyl-[ThiS protein] + S-sulfanylcysteine-[IscS protein] + NADPH ⇌ AMP + HS-[IscS protein] + NADP+ + Thiocarboxy-[ThiS protein]  (cytosol)
   Genes: 1182704.3.2196_21.peg

14. Thiazole synthase
   1-deoxy-D-xylulose 5-phosphate + Iminoglycine + Thiocarboxy-[ThiS protein] ⇌ 2-[(2R,5Z)-2-Carboxy-4-methylthiazol-5(2H)-ylidene]ethyl phosphate + 2 H2O + H+ + [ThiS protein]  (cytosol)
   Genes: 1182704.3.1298.peg

15. thiazole phosphate synthesis
   ATP + L-cysteine + 1-deoxy-D-xylulose 5-phosphate + L-tyrosine → 4-Hydroxy-benzyl alcohol + 4-Methyl-5-(2-phosphoethyl)-thiazole + L-alanine + AMP + CO2 + H2O + H+ + Diphosphate  (cytosol)
   Genes: WP_000144556.1 and A1WU_RS17785 and unknown gene and A1WU_RS17780 and unknown gene and A1WU_RS17790

Genes: A1WU_RS17770, 1182704.3.1302_16.peg, 1182704.3.1298.peg, A1WU_RS05145, WP_001547496.1, A1WU_RS05150, 1182704.3.4014_18.peg, 1182704.3.2196_21.peg, WP_001307855.1, WP_000144556.1, A1WU_RS17785, A1WU_RS17780, A1WU_RS17790, A1WU_RS10360, WP_016247036.1, A1WU_RS12585, WP_016246950.1, WP_000766902.1, A1WU_RS13645, WP_000742107.1, A1WU_RS17775, 1182704.3.1301_5.peg